# Phosphatidylcholine Biosynthesis PC(20:3(5Z,8Z,11Z)/24:0) (SMP0014677, PW015548)

Organism: Homo sapiens
Category: Metabolite Pathway / Metabolic

## Summary
Phosphatidylcholines (PC) are a class of phospholipids that incorporate a phosphocholine headgroup into a diacylglycerol backbone. They are the most abundant phospholipid in eukaryotic cell membranes and has both structural and signalling roles. In eukaryotes, there exist two phosphatidylcholine biosynthesis pathways: the Kennedy pathway and the methylation pathway. The Kennedy pathway begins with the direct phosphorylation of free choline into phosphocholine followed by conversion into CDP-choline and subsequently phosphatidylcholine. It is the major synthesis route in animals. The methylation pathway involves the 3 successive methylations of phosphatidylethanolamine to form phosphatidylcholine. The first reaction of the Kennedy pathway involves the cytosol-localized enzyme choline/ethanolamine kinase catalyzing the conversion of choline into phosphocholine. Second, choline-phosphate cytidylyltransferase, localized to the endoplasmic reticulum membrane, catalyzes the conversion of phosphocholine to CDP-choline. Last, choline/ethanolaminephosphotransferase catalyzes phosphatidylcholine biosynthesis from CDP-choline. It requires either magnesium or manganese ions as cofactors. A parallel Kennedy pathway forms phosphatidylethanolamine from ethanolamine - the only difference being a different enzyme, ethanolamine-phosphate cytidylyltransferase, catalyzing the second step. Phosphatidylethanolamine is also synthesized from phosphatidylserine in the mitochondrial membrane by phosphatidylserine decarboxylase. Phosphatidylethanolamine funnels into the methylation pathway in which phosphatidylethanolamine N-methyltransferase (PEMT) then catalyzes three sequential N-methylation steps to convert phosphatidylethanolamine to phosphatidylcholine. PEMT uses S-adenosyl-L-methionine as a methyl donor.

## Reactions
1. Ethanolamine + Adenosine triphosphate => Adenosine diphosphate + Hydrogen Ion + O-Phosphoethanolamine; catalysed by Choline kinase alpha (CHKA); EC 2.7.1.82
2. Cytidine triphosphate + O-Phosphoethanolamine => CDP-Ethanolamine + Pyrophosphate; catalysed by Ethanolamine-phosphate cytidylyltransferase (PCYT2); EC 2.7.7.14
3. CDP-Ethanolamine + DG(20:3(5Z,8Z,11Z)/24:0/0:0) => Cytidine monophosphate + PE(20:3(5Z,8Z,11Z)/24:0); catalysed by Choline/ethanolaminephosphotransferase 1 (CEPT1)
4. S-Adenosylmethionine + PE(20:3(5Z,8Z,11Z)/24:0) => S-Adenosylhomocysteine + PE-NMe(20:3(5Z,8Z,11Z)/24:0); catalysed by Phosphatidylethanolamine N-methyltransferase (PEMT)
5. PE-NMe(20:3(5Z,8Z,11Z)/24:0) + S-Adenosylmethionine => S-Adenosylhomocysteine + PE-NMe2(20:3(5Z,8Z,11Z)/24:0); catalysed by Phosphatidylethanolamine N-methyltransferase (PEMT); EC 2.1.1.71
6. PE-NMe2(20:3(5Z,8Z,11Z)/24:0) + S-Adenosylmethionine => S-Adenosylhomocysteine + PC(20:3(5Z,8Z,11Z)/24:0); catalysed by Phosphatidylethanolamine N-methyltransferase (PEMT); EC 2.1.1.71
7. Choline + Adenosine triphosphate => Adenosine diphosphate + Phosphorylcholine; catalysed by Choline kinase alpha (CHKA)
8. Cytidine triphosphate + Phosphorylcholine => CDP-Choline + Pyrophosphate; catalysed by Choline-phosphate cytidylyltransferase A (PCYT1A); EC 2.7.7.15
9. DG(20:3(5Z,8Z,11Z)/24:0/0:0) + CDP-Choline => Cytidine monophosphate + Hydrogen Ion + PC(20:3(5Z,8Z,11Z)/24:0); catalysed by Choline/ethanolaminephosphotransferase 1 (CEPT1)
10. PS(20:3(5Z,8Z,11Z)/24:0) => Carbon dioxide + PE(20:3(5Z,8Z,11Z)/24:0); catalysed by Phosphatidylserine decarboxylase proenzyme (PISD)

## Proteins
Phosphatidylethanolamine N-methyltransferase (PEMT, Q9UBM1); Phosphatidylserine decarboxylase proenzyme (PISD, Q9UG56); Ethanolamine-phosphate cytidylyltransferase (PCYT2, Q99447); Choline/ethanolaminephosphotransferase 1 (CEPT1, Q9Y6K0); Choline kinase alpha (CHKA, P35790); Choline-phosphate cytidylyltransferase A (PCYT1A, P49585)

## Metabolites
Adenosine diphosphate; Adenosine triphosphate; CDP-Choline; CDP-Ethanolamine; Carbon dioxide; Choline; Cytidine monophosphate; Cytidine triphosphate; DG(20:3(5Z,8Z,11Z)/24:0/0:0); Ethanolamine; Hydrogen Ion; O-Phosphoethanolamine; PC(20:3(5Z,8Z,11Z)/24:0); PE(20:3(5Z,8Z,11Z)/24:0); PE-NMe(20:3(5Z,8Z,11Z)/24:0); PE-NMe2(20:3(5Z,8Z,11Z)/24:0); PS(20:3(5Z,8Z,11Z)/24:0); Phosphorylcholine; Pyrophosphate; S-Adenosylhomocysteine; S-Adenosylmethionine

## References
PMID 19915674, PMID 22791820, PMID 10893425, PMID 24387990, PMID 24387991, PMID 7918629, PMID 9083101, PMID 14702039